Primary bile acid biosynthesis in an organism or community that the file does not name
Subsystem of XR_BF (itsamit/BovineGut), a genome-scale metabolic model of an organism or community that the file does not name. It holds 12 reactions and 11 genes.
The model file names no subsystems; reactions are grouped by the subsystem or pathway that their identifiers have in BiGG, VMH, KEGG or MetaCyc, so a group may be only a fragment of its pathway.

1. chenodeoxycholoyltaurine amidohydrolase (rxn02796_c0bf), EC 3.5.1.24, 3.5.1.74
   Taurochenodeoxycholate + H2O <-> Taurine + Chenodiol  (c0bf)
   Genes: fig|6666666.1032887.peg.3133 or fig|6666666.1032887.peg.2280

2. Taurocholate amidohydrolase (rxn02015_c0bf), EC 3.5.1.24
   Taurocholate + H2O <-> Taurine + Cholate  (c0bf)
   Genes: fig|6666666.1032887.peg.3133 or fig|6666666.1032887.peg.2280

3. Glycocholate amidohydrolase (rxn04068_c0bf), EC 3.5.1.24
   Glycocholate + H2O <-> Cholate + Glycine  (c0bf)
   Genes: fig|6666666.1032887.peg.2280 or fig|6666666.1032887.peg.3133

4. Glycochenodeoxycholate amidohydrolase (rxn02795_c0bf), EC 3.5.1.24
   Glycochenodeoxycholate + H2O <-> Glycine + Chenodiol  (c0bf)
   Genes: fig|6666666.1032887.peg.2280 or fig|6666666.1032887.peg.3133

5. 3alpha 7alpha 12alpha trihydroxy 5beta cholanoyl CoA propanoyl CoA C acyltransferase (rxn02639_c0bf), EC 2.3.1.176
   Choloyl-CoA + Propionyl-CoA <-> 3alpha,7alpha,12alpha-Trihydroxy-5beta-24-oxocholestanoyl-CoA + CoA  (c0bf)
   Genes: fig|6666666.1032887.peg.2397

6. Propanoyl-CoA:acetyl-CoA C-acyltransferase (rxn14138_c0bf), EC 2.3.1.176
   Chenodeoxycholoyl-CoA + Propionyl-CoA <-> 3alpha,7alpha-Dihydroxy-5beta-24-oxocholestanoyl-CoA + CoA  (c0bf)
   Genes: fig|6666666.1032887.peg.2397

7. chenodeoxycholoyltaurine amidohydrolase (rxn02796_c0pr), EC 3.5.1.24, 3.5.1.74
   Taurochenodeoxycholate + H2O <-> Taurine + Chenodiol  (c0pr)
   Genes: fig|6666666.670881.peg.1656 or fig|6666666.670881.peg.1354 or fig|6666666.670881.peg.109 or fig|6666666.670881.peg.1193 or fig|6666666.670881.peg.2544 or fig|6666666.670881.peg.946 or fig|6666666.670881.peg.1944

8. Taurocholate amidohydrolase (rxn02015_c0pr), EC 3.5.1.24
   Taurocholate + H2O <-> Taurine + Cholate  (c0pr)
   Genes: fig|6666666.670881.peg.1656 or fig|6666666.670881.peg.109 or fig|6666666.670881.peg.1354 or fig|6666666.670881.peg.1193 or fig|6666666.670881.peg.2544 or fig|6666666.670881.peg.946 or fig|6666666.670881.peg.1944

9. Glycocholate amidohydrolase (rxn04068_c0pr), EC 3.5.1.24
   Glycocholate + H2O <-> Cholate + Glycine  (c0pr)
   Genes: fig|6666666.670881.peg.946 or fig|6666666.670881.peg.1944 or fig|6666666.670881.peg.1656 or fig|6666666.670881.peg.109 or fig|6666666.670881.peg.1354 or fig|6666666.670881.peg.1193 or fig|6666666.670881.peg.2544

10. Glycochenodeoxycholate amidohydrolase (rxn02795_c0pr), EC 3.5.1.24
   Glycochenodeoxycholate + H2O <-> Glycine + Chenodiol  (c0pr)
   Genes: fig|6666666.670881.peg.2544 or fig|6666666.670881.peg.1193 or fig|6666666.670881.peg.1354 or fig|6666666.670881.peg.109 or fig|6666666.670881.peg.1656 or fig|6666666.670881.peg.1944 or fig|6666666.670881.peg.946

11. 3alpha 7alpha 12alpha trihydroxy 5beta cholanoyl CoA propanoyl CoA C acyltransferase (rxn02639_c0pr), EC 2.3.1.176
   Choloyl-CoA + Propionyl-CoA <-> 3alpha,7alpha,12alpha-Trihydroxy-5beta-24-oxocholestanoyl-CoA + CoA  (c0pr)
   Genes: fig|6666666.670881.peg.93

12. Propanoyl-CoA:acetyl-CoA C-acyltransferase (rxn14138_c0pr), EC 2.3.1.176
   Chenodeoxycholoyl-CoA + Propionyl-CoA <-> 3alpha,7alpha-Dihydroxy-5beta-24-oxocholestanoyl-CoA + CoA  (c0pr)
   Genes: fig|6666666.670881.peg.93